AGORA2 Salmonella enterica subsp enterica serovar Agona str 55 U 08: Nitrogen metabolism
Organism: Salmonella enterica subsp enterica serovar Agona str 55 U 08
4 reactions and 4 genes.

reaction | equation | compartment | EC | gene rule | PMID
HAMNOR: NADH:hydroxylamine oxidoreductase | H2O + NAD+ + Ammonium <=> 2 H+ + Hydroxylamine + NADH | cytosol | - | SA55_RS12995 or WP_000458785.1 | -
NODOx: nitric oxide dioxygenase | NADH + 2 Nitric oxide + 2 O2 => H+ + NAD+ + 2 Nitrate | cytosol | 1.14.12.17 | 1265663.3.1953_88.peg | -
NODOy: nitric oxide dioxygenase | NADPH + 2 Nitric oxide + 2 O2 => H+ + NADP+ + 2 Nitrate | cytosol | 1.14.12.17 | 1265663.3.1953_88.peg | -
UGLYCH: Ureidoglycolate hydrolase | H2O + 2 H+ + (-)-Ureidoglycolate => CO2 + glyoxylate + 2 Ammonium | cytosol | 3.5.3.19 | SA55_RS09040 | -